Pathway: 2-Oxocarboxylic acid metabolism - Legionella antarctica
KEGG pathway lant01210
Organism: Legionella antarctica (Prokaryotes > Bacteria > other Gammaproteobacteria > Legionella)
Derived from the reference map by orthology, which does not show that the pathway is active here.
Only part of this genome's gene assignments is listed here.
Class: Pathway map

2-Oxocarboxylic acids, also called 2-oxo acids and alpha-keto acids, are the most elementary set of metabolites that includes pyruvate (2-oxopropanoate), 2-oxobutanoate, oxaloacetate (2-oxosuccinate) and 2-oxoglutarate. This diagram illustrates the architecture of chain extension and modification reaction modules for 2-oxocarboxylic acids. The chain extension module RM001 is a tricarboxylic pathway where acetyl-CoA derived carbon is used to extend the chain length by one. The chain modification modules RM002 (including RM032) and RM033, together with a reductive amination step (RC00006 or RC00036), generate basic and branched-chain amino acids, respectively. The modification module RM030 is used in the biosynthesis of glucosinolates, a class of plant secondary metabolites, for conversion to oxime followed by addition of thio-glucose moiety. Furthermore, the chain extension from 2-oxoadipate to 2-oxosuberate is followed by coenzyme B biosynthesis in methonogenic archaea.

Citrate cycle, first carbon oxidation, oxaloacetate => 2-oxoglutarate (module M00010, complete in this genome):
(1) Oxaloacetate + Acetyl-CoA => Citrate. Citrate + CoA <=> Acetyl-CoA + H2O + Oxaloacetate (R00351, EC 2.3.3.1, 2.3.3.5). Catalysed by citrate synthase: gltA (TUM19329_17190); 2-methylcitrate synthase: TUM19329_19020.
(2) Citrate => Isocitrate. Citrate <=> cis-Aconitate + H2O (R01325, EC 4.2.1.3). Catalysed by aconitate hydratase: acn (TUM19329_18000). Then: Isocitrate <=> cis-Aconitate + H2O (R01900, EC 4.2.1.3). Catalysed by aconitate hydratase: acn. Alternatively: Citrate <=> Isocitrate (R01324, EC 4.2.1.3). Catalysed by aconitate hydratase: acn.
(3) Isocitrate => 2-Oxoglutarate. Isocitrate + NADP+ <=> Oxalosuccinate + NADPH + H+ (R01899, EC 1.1.1.42). Catalysed by isocitrate dehydrogenase: icd (TUM19329_13840). Then: Oxalosuccinate <=> 2-Oxoglutarate + CO2 (R00268, EC 1.1.1.42). Catalysed by isocitrate dehydrogenase: icd. Alternatively: Isocitrate + NADP+ <=> 2-Oxoglutarate + CO2 + NADPH + H+ (R00267, EC 1.1.1.42). Catalysed by isocitrate dehydrogenase: icd.

Further reactions:
Pyruvate => (S)-2-Acetolactate. (S)-2-Acetolactate + CO2 <=> 2 Pyruvate (R00226, EC 2.2.1.6). Catalysed by acetolactate synthase I/II/III large subunit: alsS (TUM19329_07740).
2-Oxobutanoate => (S)-2-Aceto-2-hydroxybutanoate. Pyruvate + 2-Oxobutanoate <=> (S)-2-Aceto-2-hydroxybutanoate + CO2 (R08648, EC 2.2.1.6). Catalysed by acetolactate synthase I/II/III large subunit: alsS.
N-Acetyl-L-glutamate 5-semialdehyde => N-Acetylornithine. N-Acetylornithine + 2-Oxoglutarate <=> N-Acetyl-L-glutamate 5-semialdehyde + L-Glutamate (R02283, EC 2.6.1.11). Catalysed by acetylornithine/N-succinyldiaminopimelate aminotransferase: argD (TUM19329_35050).
N-Acetylornithine => L-Ornithine. N-Acetylornithine + H2O <=> Acetate + L-Ornithine (R00669, EC 3.5.1.16). Catalysed by acetylornithine deacetylase: argE (TUM19329_08100).
4-Phospho-L-aspartate => L-Aspartate 4-semialdehyde. L-Aspartate 4-semialdehyde + Orthophosphate + NADP+ <=> 4-Phospho-L-aspartate + NADPH + H+ (R02291, EC 1.2.1.11). Catalysed by aspartate-semialdehyde dehydrogenase: asd (TUM19329_09210).
Links 2-Oxoglutarate + L-Phenylalanine and L-Glutamate + Phenylpyruvate. L-Phenylalanine + 2-Oxoglutarate <=> Phenylpyruvate + L-Glutamate (R00694, EC 2.6.1.1). Catalysed by aspartate aminotransferase: aatA (TUM19329_01790).
Links 2-Oxoglutarate + L-Tyrosine and L-Glutamate + 3-(4-Hydroxyphenyl)pyruvate. L-Tyrosine + 2-Oxoglutarate <=> 3-(4-Hydroxyphenyl)pyruvate + L-Glutamate (R00734, EC 2.6.1.1). Catalysed by aspartate aminotransferase: aatA.
2-Oxoglutarate => Succinyl-CoA. 2-Oxoglutarate + CoA + NAD+ <=> Succinyl-CoA + CO2 + NADH + H+ (R08549, EC 1.2.1.105). Catalysed by 2-oxoglutarate dehydrogenase E1 component: sucA (TUM19329_31040); dihydrolipoyl dehydrogenase: lpdA (TUM19329_20500); 2-oxoglutarate dehydrogenase E2 component (dihydrolipoamide succinyltransferase): sucB (TUM19329_31030).
2-Oxoadipate => Glutaryl-CoA. 2-Oxoadipate + CoA + NAD+ <=> Glutaryl-CoA + CO2 + NADH + H+ (R01933, EC 1.2.1.-). Catalysed by dihydrolipoyl dehydrogenase: lpdA; 2-oxoglutarate dehydrogenase E2 component (dihydrolipoamide succinyltransferase): sucB.
Pyruvate => Acetyl-CoA. Pyruvate + CoA + NAD+ <=> Acetyl-CoA + CO2 + NADH + H+ (R00209, EC 1.2.1.104). Catalysed by pyruvate dehydrogenase E1 component: aceE (TUM19329_20520); dihydrolipoyl dehydrogenase: lpdA; pyruvate dehydrogenase E2 component (dihydrolipoyllysine-residue acetyltransferase): aceF (TUM19329_20510).
3-Methyl-2-oxobutanoic acid => 2-Methylpropanoyl-CoA. 3-Methyl-2-oxobutanoic acid + CoA + NAD+ <=> 2-Methylpropanoyl-CoA + CO2 + NADH + H+ (R01210, EC 1.2.1.25). Catalysed by 2-oxoisovalerate dehydrogenase E1 component subunit alpha: TUM19329_18740; 2-oxoisovalerate dehydrogenase E1 component subunit beta: TUM19329_18730; dihydrolipoyl dehydrogenase: lpdA; 2-oxoisovalerate dehydrogenase E2 component (dihydrolipoyl transacylase): TUM19329_18720; 2-oxoisovalerate dehydrogenase E1 component: TUM19329_06560.
(S)-3-Methyl-2-oxopentanoic acid => (S)-2-Methylbutanoyl-CoA. (S)-3-Methyl-2-oxopentanoic acid + CoA + NAD+ <=> (S)-2-Methylbutanoyl-CoA + CO2 + NADH + H+ (R03171, EC 1.2.1.25). Catalysed by 2-oxoisovalerate dehydrogenase E1 component subunit alpha: TUM19329_18740; 2-oxoisovalerate dehydrogenase E1 component subunit beta: TUM19329_18730; dihydrolipoyl dehydrogenase: lpdA; 2-oxoisovalerate dehydrogenase E2 component (dihydrolipoyl transacylase): TUM19329_18720; 2-oxoisovalerate dehydrogenase E1 component: TUM19329_06560.
Oxaloacetate <=> L-Aspartate. L-Aspartate + 2-Oxoglutarate <=> Oxaloacetate + L-Glutamate (R00355, EC 2.6.1.1). Catalysed by aspartate aminotransferase: aatA.
4-Methyl-2-oxopentanoate => 3-Methylbutanoyl-CoA. 4-Methyl-2-oxopentanoate + CoA + NAD+ <=> 3-Methylbutanoyl-CoA + CO2 + NADH + H+ (R01651, EC 1.2.1.25). Catalysed by 2-oxoisovalerate dehydrogenase E1 component subunit alpha: TUM19329_18740; 2-oxoisovalerate dehydrogenase E1 component subunit beta: TUM19329_18730; dihydrolipoyl dehydrogenase: lpdA; 2-oxoisovalerate dehydrogenase E2 component (dihydrolipoyl transacylase): TUM19329_18720; 2-oxoisovalerate dehydrogenase E1 component: TUM19329_06560.

Modules complete in this genome:
Citrate cycle, first carbon oxidation, oxaloacetate => 2-oxoglutarate (M00010)
Citrate cycle, second carbon oxidation, 2-oxoglutarate => oxaloacetate (M00011)
Pyruvate oxidation, pyruvate => acetyl-CoA (M00307)
